One subsystem of AGORA 1.03 Sphingomonas paucimobilis HER1398, a genome-scale metabolic model of Sphingomonas paucimobilis HER1398: 53 reactions and 36 genes.

reaction | equation | compartment | EC | gene rule | PMID
deoxycytidine kinase | ATP + Deoxycytidine ⇌ ADP + dCMP + proton | cytosol | - | - | -
Cytidylate Kinase (dCMP) | ATP + dCMP ⇌ ADP + dCDP | cytosol | 2.7.4.13, 2.7.4.14, 2.7.4.25 | g.210585.CDS.3412 | -
Nucleoside-Diphosphate Kinase (ATP:dCDP) | ATP + dCDP ⇌ ADP + dCTP | cytosol | 2.7.4.6 | g.210585.CDS.3846 | -
dCTP deaminase | dCTP + Water + proton → dUTP + Ammonium | cytosol | 3.5.4.13 | g.210585.CDS.867 | -
Nucleoside-Diphosphate Kinase (ATP:dUDP) | ATP + dUDP ⇌ ADP + dUTP | cytosol | 2.7.4.6 | g.210585.CDS.3846 | -
Adenylate Kinase | AMP + ATP ⇌ 2 ADP | cytosol | 2.7.4.3 | g.210585.CDS.2573 | -
ADPribose Diphosphatase | ADPribose + Water → AMP + 2 proton + alpha-D-Ribose 5-phosphate | cytosol | 3.6.1.13 | g.210585.CDS.3516 | -
Adenylosuccinate Synthase | L-aspartate(1-) + GTP + IMP → N6-(1,2-Dicarboxyethyl)-AMP + GDP + 2 proton + hydrogenphosphate | cytosol | 6.3.4.4 | g.210585.CDS.2613 or g.210585.CDS.3519 | -
AMP nucleosidase | AMP + Water → Adenine + alpha-D-Ribose 5-phosphate | cytosol | 3.2.2.4 | g.210585.CDS.928 | -
Purine-Nucleoside Phosphorylase (Adenosine) | Adenosine + hydrogenphosphate ⇌ Adenine + alpha-D-Ribose 1-phosphate | cytosol | 2.4.2.1 | g.210585.CDS.3140 or g.210585.CDS.1385 or g.210585.CDS.1193 | -
Purine-Nucleoside Phosphorylase (Xanthosine) | hydrogenphosphate + xanthosine ⇌ alpha-D-Ribose 1-phosphate + Xanthine | cytosol | 2.4.2.-, 2.4.2.1 | (g.210585.CDS.3140 or g.210585.CDS.1385 or g.210585.CDS.1193) or g.210585.CDS.3465 | -
3, 5-Bisphosphate Nucleotidase | Water + adenosine 3,5-bismonophosphate(4-) → AMP + hydrogenphosphate | cytosol | 3.1.3.7, 3.1.3.97 | unknown gene | -
Cytidylate Kinase (CMP) | ATP + CMP ⇌ ADP + CDP | cytosol | 2.7.4.14, 2.7.4.25 | g.210585.CDS.3412 | -
Nucleoside-Diphosphate Kinase (ATP:CDP) | ATP + CDP ⇌ ADP + CTP | cytosol | 2.7.4.6 | g.210585.CDS.3846 | -
dCTP deaminase | CTP + Water + proton → Ammonium + UTP | cytosol | 3.5.4.13 | g.210585.CDS.867 | -
CTP Synthase (NH3) | ATP + Ammonium + UTP → ADP + CTP + 2 proton + hydrogenphosphate | cytosol | 6.3.4.2 | g.210585.CDS.1755 or g.210585.CDS.1887 | -
Nucleoside-Diphosphate Kinase (ATP:UDP) | ATP + UDP ⇌ ADP + UTP | cytosol | 2.7.4.6 | g.210585.CDS.3846 | -
Ribonucleoside-Diphosphate Reductase (CDP) | CDP + Reduced thioredoxin → dCDP + Water + Oxidized thioredoxin | cytosol | 1.17.4.1 | g.210585.CDS.2052 or (g.210585.CDS.3731 and g.210585.CDS.3513 and g.210585.CDS.3606) or g.210585.CDS.2588 | -
Deoxyuridine Kinase (ATP:Deoxyuridine) | ATP + Deoxyuridine → ADP + dUMP + proton | cytosol | 2.7.1.145, 2.7.1.21 | g.210585.CDS.1215 | -
Thymidylate Synthase | dUMP + 5,10-Methylenetetrahydrofolate → 7,8-Dihydrofolate + dTMP | cytosol | 2.1.1.45 | g.210585.CDS.775 | -
DTMP Kinase | ATP + dTMP → ADP + dTDP | cytosol | 2.7.4.12, 2.7.4.13, 2.7.4.9 | g.210585.CDS.677 | -
Nucleoside-Diphosphate Kinase (ATP:dTDP) | ATP + dTDP ⇌ ADP + dTTP | cytosol | 2.7.4.6 | g.210585.CDS.3846 | -
ATP:dUMP Phosphotransferase | ATP + dUMP ⇌ ADP + dUDP | cytosol | - | g.210585.CDS.815 or g.210585.CDS.1298 | -
Deoxyuridine Phosphorylase | Deoxyuridine + hydrogenphosphate ⇌ 2-Deoxy-D-ribose 1-phosphate + uracil | cytosol | 2.4.2.1, 2.4.2.2, 2.4.2.3 | g.210585.CDS.1385 or g.210585.CDS.1193 or g.210585.CDS.3140 | -
IMP Dehydrogenase | Water + IMP + Nicotinamide adenine dinucleotide → proton + Nicotinamide adenine dinucleotide - reduced + Xanthosine 5-phosphate | cytosol | 1.1.1.205 | g.210585.CDS.1722 | -
GMP Synthase | ATP + L-glutamine + Water + Xanthosine 5-phosphate → AMP + L-glutamate(1-) + GMP + 2 proton + Diphosphate | cytosol | 6.3.5.2 | g.210585.CDS.1817 | -
Guanylate Kinase (GMP:ATP) | ATP + GMP ⇌ ADP + GDP | cytosol | 2.7.4.8 | g.210585.CDS.1298 or g.210585.CDS.1298 | -
guanylate kinase (GMPdATP) | dATP + GMP ⇌ dADP + GDP | cytosol | 2.7.4.8 | g.210585.CDS.1298 | -
Nucleoside-Diphosphate Kinase (ATP:dADP) | ATP + dADP ⇌ ADP + dATP | cytosol | 2.7.4.6 | g.210585.CDS.3846 | -
ATP:AMP Phosphotransferase Ec:2.7.4.11 | ATP + dAMP(2-) ⇌ ADP + dADP | cytosol | - | g.210585.CDS.2573 | -
5-Nucleotidase (GMP) | GMP + Water → Guanosine + hydrogenphosphate | cytosol | 3.1.3.5 | g.210585.CDS.4358 or g.210585.CDS.4008 | -
Guanosine Aminohydrolase | Guanosine + Water + proton ⇌ Ammonium + xanthosine | cytosol | 3.5.4.15 | g.210585.CDS.3647 | -
5-Nucleotidase (XMP) | Water + Xanthosine 5-phosphate → hydrogenphosphate + xanthosine | cytosol | 3.1.3.5 | g.210585.CDS.4008 or g.210585.CDS.4358 | -
Nucleoside-Diphosphate Kinase (ATP:GDP) | ATP + GDP ⇌ ADP + GTP | cytosol | 2.7.4.6 | g.210585.CDS.3846 | -
5-Nucleotidase (AMP) | AMP + Water → Adenosine + hydrogenphosphate | cytosol | 3.1.3.5 | g.210585.CDS.4008 or g.210585.CDS.4358 | -
Adenosine Kinase | Adenosine + ATP → ADP + AMP + proton | cytosol | 2.7.1.20, 2.7.1.74 | g.210585.CDS.2061 | -
guanosine-3,5-bis(diphosphate) 3-diphosphatase | Water + Guanosine 3,5-bis(diphosphate) → GDP + Diphosphate | cytosol | 3.1.7.2 | g.210585.CDS.2214 | -
Ribonucleoside-Diphosphate Reductase (ADP) | ADP + Reduced thioredoxin → dADP + Water + Oxidized thioredoxin | cytosol | 1.17.4.1 | g.210585.CDS.2052 or (g.210585.CDS.3606 and g.210585.CDS.3513 and g.210585.CDS.3731) or g.210585.CDS.2588 | -
Ribonucleoside-Diphosphate Reductase (GDP) | GDP + Reduced thioredoxin → dGDP + Water + Oxidized thioredoxin | cytosol | 1.17.4.1 | g.210585.CDS.2052 or (g.210585.CDS.3606 and g.210585.CDS.3513 and g.210585.CDS.3731) or g.210585.CDS.2588 | -
Deoxyguanylate Kinase (dGMP:ATP) | ATP + dGMP ⇌ ADP + dGDP | cytosol | 2.7.4.12, 2.7.4.13, 2.7.4.8 | g.210585.CDS.1298 or g.210585.CDS.1298 | -
Nucleoside-Diphosphate Kinase (ATP:dGDP) | ATP + dGDP ⇌ ADP + dGTP | cytosol | 2.7.4.6 | g.210585.CDS.3846 | -
Nucleoside triphosphate tripolyhydrolase | dGTP + Water → Deoxyguanosine + triphosphate(5-) | cytosol | 3.1.5.1 | g.210585.CDS.3380 or g.210585.CDS.882 | -
ATP:Deoxyguanosine 5-Phosphotransferase | ATP + Deoxyguanosine → ADP + dGMP + proton | cytosol | - | (g.210585.CDS.1220 and g.210585.CDS.1220) or g.210585.CDS.1220 | -
5-Nucleotidase (dGMP) | dGMP + Water → Deoxyguanosine + hydrogenphosphate | cytosol | 3.1.3.5, 3.1.3.89 | g.210585.CDS.4008 or g.210585.CDS.4358 | -
adenylate kinase (Inorganic triphosphate) | AMP + triphosphate(5-) ⇌ ADP + Diphosphate | cytosol | 2.7.4.3 | g.210585.CDS.2573 | -
Ribonucleoside-Diphosphate Reductase (UDP) | Reduced thioredoxin + UDP → dUDP + Water + Oxidized thioredoxin | cytosol | 1.17.4.1 | g.210585.CDS.2052 or (g.210585.CDS.3606 and g.210585.CDS.3731 and g.210585.CDS.3513) or g.210585.CDS.2588 | -
Sulfate Adenylyltransferase | ATP + proton + sulfate → 5-adenylyl sulfate(2-) + Diphosphate | cytosol | 2.7.7.4 | g.210585.CDS.4080 or g.210585.CDS.4304 | -
Thymidine Kinase (ATP:Thymidine) | ATP + Thymidine → ADP + dTMP + proton | cytosol | 2.7.1.145, 2.7.1.21 | g.210585.CDS.1215 | -
UMP Kinase | ATP + UMP ⇌ ADP + UDP | cytosol | 2.7.4.14, 2.7.4.22, 2.7.4.4 | g.210585.CDS.815 or g.210585.CDS.2573 or g.210585.CDS.1298 | -
ITPcytidine 5-phosphotransferase | Cytidine + ITP(3-) → CMP + proton + IDP(3-) | cytosol | - | g.210585.CDS.3412 | -
Nucleoside-Diphosphate Kinase (ATP:IDP) | ATP + IDP(3-) ⇌ ADP + ITP(3-) | cytosol | 2.7.4.6 | g.210585.CDS.3846 | -
Deoxyadenosine Kinase | ATP + 2-deoxyadenosine → ADP + dAMP(2-) + proton | cytosol | 2.7.1.145, 2.7.1.74, 2.7.1.76 | g.210585.CDS.1220 and g.210585.CDS.1220 | -
5-Nucleotidase (dAMP) | dAMP(2-) + Water → 2-deoxyadenosine + hydrogenphosphate | cytosol | 3.1.3.5, 3.1.3.89 | g.210585.CDS.4358 or g.210585.CDS.4008 | -

Genes: g.210585.CDS.2573, g.210585.CDS.2061, g.210585.CDS.3516, g.210585.CDS.2613, g.210585.CDS.3519, g.210585.CDS.928, g.210585.CDS.1755, g.210585.CDS.1887, g.210585.CDS.3412, g.210585.CDS.1220, g.210585.CDS.867, g.210585.CDS.1298, g.210585.CDS.677, g.210585.CDS.1215, g.210585.CDS.1385, g.210585.CDS.1193, g.210585.CDS.3140, g.210585.CDS.1817, g.210585.CDS.1722, g.210585.CDS.3846, g.210585.CDS.4008, g.210585.CDS.4358, g.210585.CDS.3380, g.210585.CDS.882, g.210585.CDS.2214, g.210585.CDS.3465, g.210585.CDS.2052, g.210585.CDS.3606, g.210585.CDS.3513, g.210585.CDS.3731, g.210585.CDS.2588, g.210585.CDS.4080, g.210585.CDS.4304, g.210585.CDS.775, g.210585.CDS.815, g.210585.CDS.3647

Subsystem: Nucleotide interconversion